One subsystem of Gut microbiome atlas model msp_0868, a genome-scale metabolic model of Lachnospiraceae bacterium 2 1 46FAA (metagenomic species pangenome msp_0868): 35 reactions.
The model file names no subsystems; reactions are grouped by the subsystem or pathway that their identifiers have in BiGG, VMH, KEGG or MetaCyc, so a group may be only a fragment of its pathway.

- Acetyl-CoA + L-Serine → CoA + O-Acetyl-L-serine in the cytosol. serine O-acetyltransferase (EC 2.3.1.30), no gene assigned.
- H2S + O-Acetyl-L-serine → Acetate + H+ + L-Cysteine in the cytosol. O3-Acetyl-L-serine acetate-lyase (adding hydrogen sulfide) (EC 2.5.1.47, 2.5.1.65, 4.2.99.8), no gene assigned.
- H2O + L-Cysteine → NH3 + Pyruvate + H2S in the cytosol. L-Cysteine L-homocysteine-lyase (deaminating) (EC 4.1.99.1, 4.4.1.1, 4.4.1.8), no gene assigned.
- H2O + L-Cystine ⇌ NH3 + Pyruvate + Thiocysteine in the cytosol. L-Cystine Lysteine-lyase (deaminating) (EC 4.4.1.1, 4.4.1.8), no gene assigned.
- H2S + O-Acetyl-L-homoserine → Acetate + H+ + Homocysteine in the cytosol. O-Acetyl-L-homoserine acetate-lyase (adding methanethiol) (EC 2.5.1.49, 4.2.99.8, 4.2.99.10), no gene assigned.
- S-Adenosyl-L-methionine + Homocysteine → S-Adenosyl-homocysteine + L-Methionine + H+ in the cytosol. S-Adenosyl-L-methionine:L-homocysteine S-methyltransferase (EC 2.1.1.10), no gene assigned.
- H2O + S-Adenosyl-homocysteine ⇌ Adenine + S-Ribosylhomocysteine in the cytosol. S-Adenosyl-L-homocysteine homocysteinylribohydrolase (EC 3.2.2.9), no gene assigned.
- H2O + 5-Methylthioadenosine ⇌ Adenine + 5-Methylthio-D-ribose in the cytosol. Methylthioadenosine methylthioribohydrolase (EC 3.2.2.16, 3.2.2.9), no gene assigned.
- Phosphate + H+ + 5-Methylthioadenosine ⇌ Adenine + methylthioribose-1-phosphate in the cytosol. 5'-Methylthioadenosine:orthophosphate (EC 2.4.2.28), no gene assigned.
- methylthioribose-1-phosphate ⇌ methylthioribulose-1-phosphate in the cytosol. 5-Methylthio-5-deoxy-D-ribose-1-phosphate ketol-isomerase (EC 5.3.1.23), no gene assigned.
- methylthioribulose-1-phosphate → H2O + 2,3-diketo5-methylthio-1-phosphopentane in the cytosol. S-Methyl-5-thio-D-ribulose-1-phosphate hydro-lyase (EC 4.2.1.109), no gene assigned.
- 2,3-diketo5-methylthio-1-phosphopentane ⇌ H+ + 2-Hydroxy-3-keto-5-methylthiopentenyl-1-phosphate in the cytosol. 2,3-diketo-5-methylthiopentyl-1-phosphate enolase (EC 3.1.3.77), no gene assigned.
- H2O + 2-Hydroxy-3-keto-5-methylthiopentenyl-1-phosphate → Phosphate + H+ + 1,2-dihydroxy-3-keto-5-methylthiopentene in the cytosol. 2-hydroxy-3-keto-5-methylthiopentenyl-1-phosphate phophatase (EC 3.1.3.77), no gene assigned.
- O2 + 1,2-dihydroxy-3-keto-5-methylthiopentene → Formate + H+ + 4-methylthio 2-oxobutyrate in the cytosol. 1,2-dihydroxy-5-(methylthio)pent-1-en-3-one:oxygen oxidoreductase (EC 1.13.11.54), no gene assigned.
- L-Glutamate + 4-methylthio 2-oxobutyrate ⇌ 2-Oxoglutarate + L-Methionine in the cytosol. 2-keto-4-methylthiobutyrate transamination (EC 2.6.1.5, 2.6.1.57), no gene assigned.
- 2-Oxoglutarate + L-Cysteine ⇌ L-Glutamate + Mercaptopyruvate in the cytosol. L-Cysteine:2-oxoglutarate aminotransferase (EC 2.6.1.3, 2.6.1.1), no gene assigned.
- 2-Oxoglutarate + L-Cysteate ⇌ L-Glutamate + 3-Sulfopyruvate in the cytosol. L-Cysteate:2-oxoglutarate aminotransferase (EC 2.6.1.1), no gene assigned.
- L-Glutamate + 3-Sulfinopyruvate → 2-Oxoglutarate + 3-Sulfinoalanine in the cytosol. 3-Sulfino-L-alanine:2-oxoglutarate aminotransferase (EC 2.6.1.1), no gene assigned.
- H+ + 3-Sulfinoalanine ⇌ L-Alanine + Sulfur dioxide in the cytosol. 3-Sulfino-L-alanine 4-carboxy-lyase (EC 4.1.1.12), no gene assigned.
- NADH + H+ + 3-Sulfopyruvate → NAD + (2R)-3-Sulfolactate in the cytosol. (R)-2-hydroxyacid:NAD+ oxidoreductase (EC 1.1.1.272), no gene assigned.
- NADH + H+ + Mercaptopyruvate → NAD + 3-Mercaptolactate in the cytosol. 3-Mercaptolactate:NAD+ oxidoreductase (EC 1.1.1.27), no gene assigned.
- Sulfite + Mercaptopyruvate → Pyruvate + H+ + H2S2O3 in the cytosol. 3-Mercaptopyruvate:cyanide sulfurtransferase (EC 2.8.1.2), no gene assigned.
- H2S2O3 + O-Acetyl-L-homoserine + trdrd → Acetate + Sulfite + Homocysteine + trdox in the cytosol. O-Acetyl-L-homoserine acetate-lyase (adding methanethiol) (EC 2.5.1.49), no gene assigned.
- 5-Methyltetrahydrofolate + Homocysteine → L-Methionine + Tetrahydrofolate in the cytosol. 5-Methyltetrahydrofolate:L-homocysteine S-methyltransferase (EC 2.1.1.13, 2.1.1.14), no gene assigned.
- H2O + ATP + L-Methionine ⇌ Phosphate + PPi + S-Adenosyl-L-methionine in the cytosol. ATP:L-methione S-adenosyltransferase (EC 2.5.1.6), no gene assigned.
- S-Adenosyl-L-methionine + H+ → CO2 + S-Adenosylmethioninamine in the cytosol. S-Adenosyl-L-methionine carboxy-lyase (EC 4.1.1.50), no gene assigned.
- Putrescine + S-Adenosylmethioninamine → H+ + 5-Methylthioadenosine + Spermidine in the cytosol. S-Adenosylmethioninamine:putrescine 3-aminopropyltransferase (EC 2.5.1.16), no gene assigned.
- S-Adenosyl-L-methionine + DNA cytosine → S-Adenosyl-homocysteine + H+ + DNA 5-methylcytosine in the cytosol. S-Adenosyl-L-methionine:DNA (cytosine-5-)-methyltransferase (EC 2.1.1.37), no gene assigned.
- H2O + L-Methionine ⇌ NH3 + 2-Oxobutyrate + MTTL in the cytosol. L-Methionine methanethiol-lyase (deaminating) (EC 4.4.1.11), no gene assigned.
- O2 + L-Cysteine → H+ + 3-Sulfinoalanine in the cytosol. L-Cysteine:oxygen oxidoreductase (EC 1.13.11.20), no gene assigned.
- L-Serine ⇌ H2O + Dehydroalanine in the cytosol. L-Serine hydro-lyase (deaminating) (EC 4.3.1.17), no gene assigned.
- Acetyl-CoA + L-Homoserine → CoA + O-Acetyl-L-homoserine in the cytosol. Acetyl-CoA:L-homoserine O-acetyltransferase (EC 2.3.1.31), no gene assigned.
- Succinyl-CoA + L-Homoserine → CoA + O-Succinyl-L-homoserine in the cytosol. Succinyl-CoA:L-homoserine O-succinyltransferase (EC 2.3.1.46), no gene assigned.
- L-Methionine S-oxide + trdrd → H2O + L-Methionine + trdox in the cytosol. L-methionine:oxidized-thioredoxin S-oxidoreductase (EC 1.8.4.13, 1.8.4.14), no gene assigned.
- H2O + L-Cysteate → NH3 + Pyruvate + Sulfite in the cytosol. L-cysteate bisulfite-lyase (deaminating) (EC 4.4.1.25), no gene assigned.

Subsystem: Cysteine and methionine metabolism